Cardiolipin Biosynthesis CL(18:4(6Z,9Z,12Z,15Z)/18:0/20:4(5Z,8Z,11Z,14Z)/22:5(4Z,7Z,10Z,13Z,16Z)) (SMP0297664)

Organism: Mus musculus
Category: Metabolite Pathway / Metabolic

Description
Cardiolipin (CL) is an important component of the inner mitochondrial membrane where it constitutes about 20% of the total lipid composition. It is essential for the optimal function of numerous enzymes that are involved in mitochondrial energy metabolism (Wikipedia). Cardiolipin biosynthesis occurs mainly in the mitochondria, but there also exists an alternative synthesis route for CDP-diacylglycerol that takes place in the endoplasmic reticulum. This second route may supplement this pathway. All membrane-localized enzymes are coloured dark green in the image. First, dihydroxyacetone phosphate (or glycerone phosphate) from glycolysis is used by the cytosolic enzyme glycerol-3-phosphate dehydrogenase [NAD(+)] to synthesize sn-glycerol 3-phosphate. Second, the mitochondrial outer membrane enzyme glycerol-3-phosphate acyltransferase esterifies an acyl-group to the sn-1 position of sn-glycerol 3-phosphate to form 1-acyl-sn-glycerol 3-phosphate (lysophosphatidic acid or LPA). Third, the enzyme 1-acyl-sn-glycerol-3-phosphate acyltransferase converts LPA into phosphatidic acid (PA or 1,2-diacyl-sn-glycerol 3-phosphate) by esterifying an acyl-group to the sn-2 position of the glycerol backbone. PA is then transferred to the inner mitochondrial membrane to continue cardiolipin synthesis. Fourth, magnesium-dependent phosphatidate cytidylyltransferase catalyzes the conversion of PA into CDP-diacylglycerol. Fifth, CDP-diacylglycerol--glycerol-3-phosphate 3-phosphatidyltransferase synthesizes phosphatidylglycerophosphate (PGP). Sixth, phosphatidylglycerophosphatase and protein-tyrosine phosphatase dephosphorylates PGP to form phosphatidylglycerol (PG). Last, cardiolipin synthase catalyzes the synthesis of cardiolipin by transferring a phosphatidyl group from a second CDP-diacylglycerol to PG. It requires a divalent metal cation cofactor.

Reactions among these elements
1. Dihydroxyacetone phosphate + NADH => Glycerol 3-phosphate + NAD; enzyme: Glycerol-3-phosphate dehydrogenase [NAD(+)], cytoplasmic (Gpd1)
2. Stearidonoyl-CoA + Glycerol 3-phosphate => Coenzyme A + LysoPA(18:4(6Z,9Z,12Z,15Z)/0:0); enzyme: Glycerol-3-phosphate acyltransferase (Gpam)

Proteins
Glycerol-3-phosphate dehydrogenase [NAD(+)], cytoplasmic (Gpd1, P13707); Glycerol-3-phosphate dehydrogenase [NAD(+)], cytoplasmic (Gpd1, Q5DTS5); 1-Acyl-sn-glycerol-3-phosphate acyltransferase epsilon (Agpat5, Q9D1E8); 1-acyl-sn-glycerol-3-phosphate acyltransferase epsilon (Agpat5, Q8CGN6); Phosphatidate cytidylyltransferase 2 (Cds2, Q99L43); Phosphatidate cytidylyltransferase 2 (Cds2, Q6NSU1); CDP-diacylglycerol--glycerol-3-phosphate 3-phosphatidyltransferase, mitochondrial (Pgs1, Q8BHF7); CDP-diacylglycerol--glycerol-3-phosphate 3-phosphatidyltransferase, mitochondrial (Pgs1, Q8R4R7); Phosphatidylglycerophosphatase and protein-tyrosine phosphatase 1 (Ptpmt1, Q66GT5); Phosphatidylglycerophosphatase and protein-tyrosine phosphatase 1 (Ptpmt1, Q9D622); Glycerol-3-phosphate acyltransferase; Cardiolipin synthase

Genes in the diagram
Gpam, Crls1

Metabolites
CDP-DG(20:4(5Z,8Z,11Z,14Z)/22:5(4Z,7Z,10Z,13Z,16Z)); Coenzyme A; Cytidine monophosphate; Cytidine triphosphate; Dihydroxyacetone phosphate; Glycerol 3-phosphate; Hydrogen Ion; LysoPA(18:4(6Z,9Z,12Z,15Z)/0:0); NAD; NADH; PA(18:4(6Z,9Z,12Z,15Z)/18:0); PG(16:0/16:0); Phosphate; Pyrophosphate; Stearidonoyl-CoA; Stearoyl-CoA; Water

References
PMID 3027100, PMID 3755721, PMID 3015943, PMID 1721057, PMID 16682971, PMID 16141072